One subsystem of GCA_025147485.1 (dienerlab/2026_strain_course), a genome-scale metabolic model of an organism or community that the file does not name: 75 reactions and 8 genes.

1. Dodecanoyl-[acyl-carrier protein]:malonyl-CoA C-acyltransferase(decarboxylating, oxoacyl- and enoyl-reducing), EC 2.3.1.85, 2.3.1.86
   H+ + NADH + (2E)-Dodecenoyl-[acp] → NAD + Dodecanoyl-ACP  (cytosol)
   Genes: CP102263_1_461 or CP102263_1_597 or CP102263_1_758

2. dodecanoyl-[acyl-carrier-protein]:malonyl-[acyl-carrier-protein] C-acyltransferase (decarboxylating), EC 2.3.1.85, 2.3.1.86
   H+ + Dodecanoyl-ACP + Malonyl-acyl-carrierprotein- → CO2 + 3-oxotetradecanoyl-acp + ACP  (cytosol)
   Genes: CP102263_1_1117 or CP102263_1_3416 or CP102263_1_368 or CP102263_1_461 or CP102263_1_597 or CP102263_1_758

3. (3R)-3-Hydroxytetradecanoyl-[acyl-carrier-protein]:NADP+ oxidoreductase, EC 2.3.1.85, 2.3.1.86
   NADP + HMA ⇌ H+ + NADPH + 3-oxotetradecanoyl-acp  (cytosol)
   Genes: CP102263_1_1334 or CP102263_1_461 or CP102263_1_597 or CP102263_1_758

4. (3R)-3-Hydroxybutanoyl-[acyl-carrier-protein] hydro-lyase, EC 4.2.1.59
   (R)-3-Hydroxybutanoyl-[acyl-carrier protein] → H2O + But-2-enoyl-[acyl-carrier protein]  (cytosol)
   Genes: CP102263_1_1678

5. Butyryl-[acyl-carrier protein]:malonyl-CoA C-acyltransferase(decarboxylating, oxoacyl- and enoyl-reducing), EC 2.3.1.85, 2.3.1.86
   H+ + NADH + But-2-enoyl-[acyl-carrier protein] → NAD + Butyryl-ACP  (cytosol)
   Genes: CP102263_1_461 or CP102263_1_597 or CP102263_1_758

6. butyryl-[acyl-carrier protein]:malonyl-[acyl-carrier-protein] C-acyltransferase (decarboxylating), EC 2.3.1.85, 2.3.1.86
   H+ + Butyryl-ACP + Malonyl-acyl-carrierprotein- → CO2 + 3-Oxohexanoyl-[acp] + ACP  (cytosol)
   Genes: CP102263_1_1117 or CP102263_1_3416 or CP102263_1_368 or CP102263_1_461 or CP102263_1_597 or CP102263_1_758

7. (3R)-3-Hydroxyhexanoyl-[acyl-carrier-protein]:NADP+ oxidoreductase, EC 2.3.1.85, 2.3.1.86
   NADP + D-3-Hydroxyhexanoyl-[acp] ⇌ H+ + NADPH + 3-Oxohexanoyl-[acp]  (cytosol)
   Genes: CP102263_1_1334 or CP102263_1_461 or CP102263_1_597 or CP102263_1_758

8. 3-hydroxyacyl-[acyl-carrier-protein] dehydratase (n-C4:0), EC 4.2.1.59
   (R)-3-Hydroxyacyl-[acyl-carrier protein] ⇌ H2O + But-2-enoyl-[acyl-carrier protein]  (cytosol)
   Genes: CP102263_1_1678

9. (3R)-3-Hydroxybutanoyl-[acyl-carrier-protein] hydro-lyase, EC 2.3.1.85, 2.3.1.86
   D-3-Hydroxyhexanoyl-[acp] ⇌ H2O + (2E)-Hexenoyl-[acp]  (cytosol)
   Genes: CP102263_1_1678 or CP102263_1_461 or CP102263_1_597 or CP102263_1_758

10. Hexanoyl-[acyl-carrier protein]:malonyl-CoA C-acyltransferase(decarboxylating, oxoacyl- and enoyl-reducing), EC 2.3.1.85, 2.3.1.86
   H+ + NADH + (2E)-Hexenoyl-[acp] → NAD + Hexanoyl-ACP  (cytosol)
   Genes: CP102263_1_461 or CP102263_1_597 or CP102263_1_758

11. hexanoyl-[acyl-carrier protein]:malonyl-[acyl-carrier-protein] C-acyltransferase (decarboxylating), EC 2.3.1.85, 2.3.1.86
   H+ + Hexanoyl-ACP + Malonyl-acyl-carrierprotein- → CO2 + 3-oxooctanoyl-acp + ACP  (cytosol)
   Genes: CP102263_1_1117 or CP102263_1_3416 or CP102263_1_368 or CP102263_1_461 or CP102263_1_597 or CP102263_1_758

12. (3R)-3-Hydroxyoctanoyl-[acyl-carrier-protein]:NADP+ oxidoreductase, EC 2.3.1.85, 2.3.1.86
   NADP + (R)-3-Hydroxyoctanoyl-[acyl-carrier protein] ⇌ H+ + NADPH + 3-oxooctanoyl-acp  (cytosol)
   Genes: CP102263_1_1334 or CP102263_1_461 or CP102263_1_597 or CP102263_1_758

13. (3R)-3-Hydroxypalmitoyl-[acyl-carrier-protein] hydro-lyase, EC 2.3.1.85, 2.3.1.86
   R-3-hydroxypalmitoyl-acyl-carrierprotein- ⇌ H2O + (2E)-Hexadecenoyl-[acp]  (cytosol)
   Genes: CP102263_1_1678 or CP102263_1_461 or CP102263_1_597 or CP102263_1_758

14. Hexadecanoyl-[acyl-carrier protein]:malonyl-CoA C-acyltransferase(decarboxylating, oxoacyl- and enoyl-reducing), EC 2.3.1.85, 2.3.1.86
   H+ + NADH + (2E)-Hexadecenoyl-[acp] → NAD + hexadecanoyl-acp  (cytosol)
   Genes: CP102263_1_461 or CP102263_1_597 or CP102263_1_758

15. trans hexadecenoyl-[acp] reductase, EC 1.3.1.9
   H+ + NADH + (2E)-Hexadecenoyl-[acp] → NAD + Palmitoyl-ACP  (cytosol)

16. 3-oxoacyl-[acyl-carrier-protein] synthase (n-C18:0), EC 2.3.1.179, 2.3.1.41
   H+ + Malonyl-acyl-carrierprotein- + Palmitoyl-ACP → CO2 + ACP + 3-Oxooctadecanoyl-[acyl-carrier protein]  (cytosol)
   Genes: CP102263_1_1117

17. 3-oxoacyl-[acyl-carrier-protein] reductase (n-C18:0), EC 1.1.1.100
   H+ + NADPH + 3-Oxooctadecanoyl-[acyl-carrier protein] ⇌ NADP + R-3-Hydroxyoctadecanoyl-acyl-carrierprotein-  (cytosol)
   Genes: CP102263_1_1334

18. 3-hydroxyacyl-[acyl-carrier-protein] dehydratase (n-C18:0), EC 4.2.1.59
   R-3-Hydroxyoctadecanoyl-acyl-carrierprotein- → H2O + trans-octadec-2-enoyl-[acyl-carrier protein]  (cytosol)
   Genes: CP102263_1_1678

19. (3R)-3-Hydroxybutanoyl-[acyl-carrier-protein] hydro-lyase, EC 2.3.1.85, 2.3.1.86
   (R)-3-Hydroxyoctanoyl-[acyl-carrier protein] → H2O + (2E)-Octenoyl-[acp]  (cytosol)
   Genes: CP102263_1_1678 or CP102263_1_461 or CP102263_1_597 or CP102263_1_758

20. Octanoyl-[acyl-carrier protein]:malonyl-CoA C-acyltransferase(decarboxylating, oxoacyl- and enoyl-reducing), EC 2.3.1.85, 2.3.1.86
   H+ + NADH + (2E)-Octenoyl-[acp] → NAD + Octanoyl-ACP  (cytosol)
   Genes: CP102263_1_461 or CP102263_1_597 or CP102263_1_758

21. Octanoyl-[acyl-carrier protein]:malonyl-[acyl-carrier-protein] C-acyltransferase (decarboxylating), EC 2.3.1.85, 2.3.1.86
   H+ + Octanoyl-ACP + Malonyl-acyl-carrierprotein- → CO2 + 3-oxodecanoyl-acp + ACP  (cytosol)
   Genes: CP102263_1_1117 or CP102263_1_3416 or CP102263_1_368 or CP102263_1_461 or CP102263_1_597 or CP102263_1_758

22. (3R)-3-Hydroxydecanoyl-[acyl-carrier-protein]:NADP+ oxidoreductase, EC 2.3.1.85, 2.3.1.86
   H+ + NADPH + 3-oxodecanoyl-acp → NADP + (R)-3-Hydroxydecanoyl-[acyl-carrier protein]  (cytosol)
   Genes: CP102263_1_1334 or CP102263_1_461 or CP102263_1_597 or CP102263_1_758

23. (3R)-3-Hydroxybutanoyl-[acyl-carrier-protein] hydro-lyase, EC 2.3.1.85, 2.3.1.86
   (R)-3-Hydroxydecanoyl-[acyl-carrier protein] ⇌ H2O + (2E)-Decenoyl-[acp]  (cytosol)
   Genes: CP102263_1_1678 or CP102263_1_461 or CP102263_1_597 or CP102263_1_758

24. Decanoyl-[acyl-carrier protein]:malonyl-CoA C-acyltransferase(decarboxylating, oxoacyl- and enoyl-reducing), EC 2.3.1.85, 2.3.1.86
   H+ + NADH + (2E)-Decenoyl-[acp] → NAD + Decanoyl-ACP  (cytosol)
   Genes: CP102263_1_461 or CP102263_1_597 or CP102263_1_758

25. Decanoyl-[acyl-carrier protein]:malonyl-[acyl-carrier-protein] C-acyltransferase (decarboxylating), EC 2.3.1.85, 2.3.1.86
   H+ + Decanoyl-ACP + Malonyl-acyl-carrierprotein- → CO2 + 3-oxododecanoyl-acp + ACP  (cytosol)
   Genes: CP102263_1_1117 or CP102263_1_3416 or CP102263_1_368 or CP102263_1_461 or CP102263_1_597 or CP102263_1_758

26. (3R)-3-Hydroxydodecanoyl-[acyl-carrier-protein]:NADP+ oxidoreductase, EC 2.3.1.85, 2.3.1.86
   NADP + D-3-Hydroxydodecanoyl-[acp] ⇌ H+ + NADPH + 3-oxododecanoyl-acp  (cytosol)
   Genes: CP102263_1_1334 or CP102263_1_461 or CP102263_1_597 or CP102263_1_758

27. (3R)-3-Hydroxypalmitoyl-[acyl-carrier-protein] hydro-lyase, EC 2.3.1.85, 2.3.1.86
   HMA ⇌ H2O + (2E)-Tetradecenoyl-[acp]  (cytosol)
   Genes: CP102263_1_1678 or CP102263_1_461 or CP102263_1_597 or CP102263_1_758

28. Tetradecanoyl-[acyl-carrier protein]:malonyl-CoA C-acyltransferase(decarboxylating, oxoacyl- and enoyl-reducing), EC 2.3.1.85, 2.3.1.86
   H+ + NADH + (2E)-Tetradecenoyl-[acp] → NAD + Myristoyl-ACP  (cytosol)
   Genes: CP102263_1_461 or CP102263_1_597 or CP102263_1_758

29. Tetradecanoyl-[acyl-carrier protein]:malonyl-[acyl-carrier-protein] C-acyltransferase (decarboxylating), EC 2.3.1.85, 2.3.1.86
   H+ + Myristoyl-ACP + Malonyl-acyl-carrierprotein- → CO2 + 3-oxohexadecanoyl-acp + ACP  (cytosol)
   Genes: CP102263_1_1117 or CP102263_1_3416 or CP102263_1_368 or CP102263_1_461 or CP102263_1_597 or CP102263_1_758

30. (3R)-3-Hydroxypalmitoyl-[acyl-carrier-protein]:NADP+ oxidoreductase, EC 2.3.1.85, 2.3.1.86
   NADP + R-3-hydroxypalmitoyl-acyl-carrierprotein- ⇌ H+ + NADPH + 3-oxohexadecanoyl-acp  (cytosol)
   Genes: CP102263_1_1334 or CP102263_1_461 or CP102263_1_597 or CP102263_1_758

31. (3R)-3-Hydroxybutanoyl-[acyl-carrier protein]:NADP+ oxidoreductase, EC 2.3.1.85, 2.3.1.86
   NADP + (R)-3-Hydroxybutanoyl-[acyl-carrier protein] ⇌ H+ + NADPH + Acetoacetyl-ACP  (cytosol)
   Genes: CP102263_1_1334 or CP102263_1_461 or CP102263_1_597 or CP102263_1_758

32. Acyl-[acyl-carrier-protein]:malonyl-[acyl-carrier-protein] C-acyltransferase (decarboxylating), EC 2.3.1.85, 2.3.1.86
   H+ + Malonyl-acyl-carrierprotein- + Acetyl-ACP → CO2 + Acetoacetyl-ACP + ACP  (cytosol)
   Genes: CP102263_1_1117 or CP102263_1_3416 or CP102263_1_368 or CP102263_1_461 or CP102263_1_597 or CP102263_1_758

33. 4-methyl-3-oxo-hexanoyl-ACP:NADP+ oxidoreductase, EC 1.1.1.100
   H+ + NADPH + 4-methyl-3-oxo-hexanoyl-ACP ⇌ NADP + 4-methyl-3-hydroxy-hexanoyl-ACP  (cytosol)
   Genes: CP102263_1_1334

34. 6-methyl-3-oxo-octanoyl-ACP:NADP+ oxidoreductase, EC 1.1.1.100
   H+ + NADPH + 6-methyl-3-oxo-octanoyl-ACP ⇌ NADP + 6-methyl-3-hydroxy-octanoyl-ACP  (cytosol)
   Genes: CP102263_1_1334

35. 8-methyl-3-oxo-decanoyl-ACP:NADP+ oxidoreductase, EC 1.1.1.100
   H+ + NADPH + 8-methyl-3-oxo-decanoyl-ACP ⇌ NADP + 8-methyl-3-hydroxy-decanoyl-ACP  (cytosol)
   Genes: CP102263_1_1334

36. 10-methyl-3-oxo-dodecanoyl-ACP:NADP+ oxidoreductase, EC 1.1.1.100
   H+ + NADPH + 10-methyl-3-oxo-dodecanoyl-ACP ⇌ NADP + 10-methyl-3-hydroxy-dodecanoyl-ACP  (cytosol)
   Genes: CP102263_1_1334

37. 12-methyl-3-oxo-tetra-decanoyl-ACP:NADP+ oxidoreductase, EC 1.1.1.100
   H+ + NADPH + 12-methyl-3-oxo-tetra-decanoyl-ACP ⇌ NADP + 12-methyl-3-hydroxy-tetra-decanoyl-ACP  (cytosol)
   Genes: CP102263_1_1334

38. 14-methyl-3-oxo-hexa-decanoyl-ACP:NADP+ oxidoreductase, EC 1.1.1.100
   H+ + NADPH + 14-methyl-3-oxo-hexa-decanoyl-ACP ⇌ NADP + 14-methyl-3-hydroxy-hexa-decanoyl-ACP  (cytosol)
   Genes: CP102263_1_1334

39. 5-methyl-3-oxo-hexanoyl-ACP:NADP+ oxidoreductase, EC 1.1.1.100
   H+ + NADPH + 5-methyl-3-oxo-hexanoyl-ACP ⇌ NADP + 5-methyl-3-hydroxy-hexanoyl-ACP  (cytosol)
   Genes: CP102263_1_1334

40. 7-methyl-3-oxo-octanoyl-ACP:NADP+ oxidoreductase, EC 1.1.1.100
   H+ + NADPH + 7-methyl-3-oxo-octanoyl-ACP ⇌ NADP + 7-methyl-3-hydroxy-octanoyl-ACP  (cytosol)
   Genes: CP102263_1_1334

41. 9-methyl-3-oxo-decanoyl-ACP:NADP+ oxidoreductase, EC 1.1.1.100
   H+ + NADPH + 9-methyl-3-oxo-decanoyl-ACP ⇌ NADP + 9-methyl-3-hydroxy-decanoyl-ACP  (cytosol)
   Genes: CP102263_1_1334

42. 11-methyl-3-oxo-dodecanoyl-ACP:NADP+ oxidoreductase, EC 1.1.1.100
   H+ + NADPH + 11-methyl-3-oxo-dodecanoyl-ACP ⇌ NADP + 11-methyl-3-hydroxy-dodecanoyl-ACP  (cytosol)
   Genes: CP102263_1_1334

43. 13-methyl-3-oxo-tetra-decanoyl-ACP:NADP+ oxidoreductase, EC 1.1.1.100
   H+ + NADPH + 13-methyl-3-oxo-tetra-decanoyl-ACP ⇌ NADP + 13-methyl-3-hydroxy-tetra-decanoyl-ACP  (cytosol)
   Genes: CP102263_1_1334

44. 15-methyl-3-oxo-hexa-decanoyl-ACP:NADP+ oxidoreductase, EC 1.1.1.100
   H+ + NADPH + 15-methyl-3-oxo-hexa-decanoyl-ACP ⇌ NADP + 15-methyl-3-hydroxy-hexa-decanoyl-ACP  (cytosol)
   Genes: CP102263_1_1334

45. 4-methyl-3-oxo-pentanoyl-ACP:NADP+ oxidoreductase, EC 1.1.1.100
   H+ + NADPH + 4-methyl-3-oxo-pentanoyl-ACP ⇌ NADP + 4-methyl-3-hydroxy-pentanoyl-ACP  (cytosol)
   Genes: CP102263_1_1334

46. 6-methyl-3-oxo-heptanoyl-ACP:NADP+ oxidoreductase, EC 1.1.1.100
   H+ + NADPH + 6-methyl-3-oxo-heptanoyl-ACP ⇌ NADP + 6-methyl-3-hydroxy-heptanoyl-ACP  (cytosol)
   Genes: CP102263_1_1334

47. 8-methyl-3-oxo-nonanoyl-ACP:NADP+ oxidoreductase, EC 1.1.1.100
   H+ + NADPH + 8-methyl-3-oxo-nonanoyl-ACP ⇌ NADP + 8-methyl-3-hydroxy-nonanoyl-ACP  (cytosol)
   Genes: CP102263_1_1334

48. 10-methyl-3-oxo-undecanoyl-ACP:NADP+ oxidoreductase, EC 1.1.1.100
   H+ + NADPH + 10-methyl-3-oxo-undecanoyl-ACP ⇌ NADP + 10-methyl-3-hydroxy-undecanoyl-ACP  (cytosol)
   Genes: CP102263_1_1334

49. 12-methyl-3-oxo-tridecanoyl-ACP:NADP+ oxidoreductase, EC 1.1.1.100
   H+ + NADPH + 12-methyl-3-oxo-tridecanoyl-ACP ⇌ NADP + 12-methyl-3-hydroxy-tridecanoyl-ACP  (cytosol)
   Genes: CP102263_1_1334

50. 14-methyl-3-oxo-pentadecanoyl-ACP:NADP+ oxidoreductase, EC 1.1.1.100
   H+ + NADPH + 14-methyl-3-oxo-pentadecanoyl-ACP ⇌ NADP + 14-methyl-3-hydroxy-pentadecanoyl-ACP  (cytosol)
   Genes: CP102263_1_1334

51. 3-Hydroxyoctodecanoyl-ACP:NADP+ oxidoreductase, EC 1.1.1.100
   H+ + NADPH + 3-Oxooctodecanoyl-ACP ⇌ NADP + 3-Hydroxyoctodecanoyl-ACP  (cytosol)
   Genes: CP102263_1_1334

52. acyl-[acyl-carrier-protein]:NAD+ oxidoreductase, EC 1.3.1.9
   H+ + NADH + trans-2,3-Dehydroacyl-[acyl-carrier protein] → NAD + Acyl-[acyl-carrier protein]  (cytosol)

53. (3R)-3-Hydroxypalmitoyl-[acyl-carrier protein] hydro-lyase, EC 4.2.1.59
   R-3-hydroxypalmitoyl-acyl-carrierprotein- ⇌ H2O + 2-Hexadecenoyl-[acyl-carrier protein]  (cytosol)
   Genes: CP102263_1_1678

54. rxn07579, EC 1.3.1.9
   H+ + NADH + (2E)-Octadecenoyl-[acp] → NAD + Stearoyl-[acyl-carrier protein]  (cytosol)

55. 3-oxoacyl-[acyl-carrier-protein] synthase (n-C12:1), EC 2.3.1.179, 2.3.1.41
   H+ + Malonyl-acyl-carrierprotein- + cis-dec-3-enoyl-[acyl-carrier protein] → CO2 + ACP + 3-oxo-cis-dodec-5-enoyl-[acyl-carrier protein]  (cytosol)
   Genes: CP102263_1_1117

56. 3-oxoacyl-[acyl-carrier-protein] reductase (n-C12:1), EC 1.1.1.100
   H+ + NADPH + 3-oxo-cis-dodec-5-enoyl-[acyl-carrier protein] ⇌ NADP + (R)-3-hydroxy-cis-dodec-5-enoyl-[acyl-carrier protein]  (cytosol)
   Genes: CP102263_1_1334

57. 3-hydroxyacyl-[acyl-carrier-protein] dehydratase (n-C12:1), EC 4.2.1.59
   (R)-3-hydroxy-cis-dodec-5-enoyl-[acyl-carrier protein] → H2O + trans-3-cis-5-dodecenoyl-[acyl-carrier protein]  (cytosol)
   Genes: CP102263_1_1678

58. enoyl-[acyl-carrier-protein] reductase (NADH) (n-C12:1), EC 1.3.1.9
   H+ + NADH + trans-3-cis-5-dodecenoyl-[acyl-carrier protein] ⇌ NAD + cis-dodec-5-enoyl-[acyl-carrier protein]  (cytosol)

59. 3-oxoacyl-[acyl-carrier-protein] synthase (n-C14:1), EC 2.3.1.179, 2.3.1.41
   H+ + Malonyl-acyl-carrierprotein- + cis-dodec-5-enoyl-[acyl-carrier protein] → CO2 + ACP + 3-oxo-cis-myristol-7-eoyl-[acyl-carrier protein]  (cytosol)
   Genes: CP102263_1_1117

60. 3-oxoacyl-[acyl-carrier-protein] reductase (n-C14:1), EC 1.1.1.100
   H+ + NADPH + 3-oxo-cis-myristol-7-eoyl-[acyl-carrier protein] ⇌ NADP + (R)-3-hydroxy-cis-myristol-7-eoyl-[acyl-carrier protein]  (cytosol)
   Genes: CP102263_1_1334

61. 3-hydroxyacyl-[acyl-carrier-protein] dehydratase (n-C14:1), EC 4.2.1.59
   (R)-3-hydroxy-cis-myristol-7-eoyl-[acyl-carrier protein] → H2O + trans-3-cis-7-myristoleoyl-[acyl-carrier protein]  (cytosol)
   Genes: CP102263_1_1678

62. enoyl-[acyl-carrier-protein] reductase (NADH) (n-C14:1), EC 1.3.1.9
   H+ + NADH + trans-3-cis-7-myristoleoyl-[acyl-carrier protein] ⇌ NAD + Tetradecenoyl-ACP  (cytosol)

63. 3-oxoacyl-[acyl-carrier-protein] synthase (n-C16:1), EC 2.3.1.179, 2.3.1.41
   H+ + Malonyl-acyl-carrierprotein- + Tetradecenoyl-ACP → CO2 + ACP + 3-oxo-cis-palm-9-eoyl-[acyl-carrier protein]  (cytosol)
   Genes: CP102263_1_1117

64. 3-oxoacyl-[acyl-carrier-protein] reductase (n-C16:1), EC 1.1.1.100
   H+ + NADPH + 3-oxo-cis-palm-9-eoyl-[acyl-carrier protein] ⇌ NADP + (R)-3-hydroxy-cis-palm-9-eoyl-[acyl-carrier protein]  (cytosol)
   Genes: CP102263_1_1334

65. 3-hydroxyacyl-[acyl-carrier-protein] dehydratase (n-C16:1), EC 4.2.1.59
   (R)-3-hydroxy-cis-palm-9-eoyl-[acyl-carrier protein] → H2O + trans-3-cis-9-palmitoleoyl-[acyl-carrier protein]  (cytosol)
   Genes: CP102263_1_1678

66. enoyl-[acyl-carrier-protein] reductase (NADH) (n-C16:1), EC 1.3.1.9
   H+ + NADH + trans-3-cis-9-palmitoleoyl-[acyl-carrier protein] ⇌ NAD + Hexadecenoyl-ACP  (cytosol)

67. 3-oxoacyl-[acyl-carrier-protein] synthase (n-C18:1), EC 2.3.1.179, 2.3.1.41
   H+ + Malonyl-acyl-carrierprotein- + Hexadecenoyl-ACP → CO2 + ACP + 3-oxo-cis-vacc-11-enoyl-[acyl-carrier protein]  (cytosol)
   Genes: CP102263_1_1117

68. 3-oxoacyl-[acyl-carrier-protein] reductase (n-C18:1), EC 1.1.1.100
   H+ + NADPH + 3-oxo-cis-vacc-11-enoyl-[acyl-carrier protein] ⇌ NADP + (R)-3-hydroxy-cis-vacc-11-enoyl-[acyl-carrier protein]  (cytosol)
   Genes: CP102263_1_1334

69. 3-hydroxyacyl-[acyl-carrier-protein] dehydratase (n-C18:1), EC 4.2.1.59
   (R)-3-hydroxy-cis-vacc-11-enoyl-[acyl-carrier protein] → H2O + trans-3-cis-11-vacceoyl-[acyl-carrier protein]  (cytosol)
   Genes: CP102263_1_1678

70. enoyl-[acyl-carrier-protein] reductase (NADH) (n-C18:1), EC 1.3.1.9
   H+ + NADH + trans-3-cis-11-vacceoyl-[acyl-carrier protein] ⇌ NAD + Octadecenoyl-ACP  (cytosol)

71. b-ketoacyl synthetase (Iso-C14:0), EC 2.3.1.179, 2.3.1.41
   12 H+ + 8 NADPH + 4 Malonyl-acyl-carrierprotein- + Iso-C6:0 ACP → 4 CO2 + 4 H2O + 8 NADP + 4 ACP + Iso-C14:0 ACP  (cytosol)
   Genes: CP102263_1_1117

72. b-ketoacyl synthetase (Iso-C15:0), EC 2.3.1.179, 2.3.1.41
   12 H+ + 8 NADPH + 4 Malonyl-acyl-carrierprotein- + Iso-C7:0 ACP → 4 CO2 + 4 H2O + 8 NADP + 4 ACP + iso-C15:0 ACP  (cytosol)
   Genes: CP102263_1_1117

73. b-ketoacyl synthetase (C15:0), EC 2.3.1.179, 2.3.1.41
   15 H+ + 10 NADPH + 5 Malonyl-acyl-carrierprotein- + Fatty Acid (n-C5:0 ACP) → 5 CO2 + 5 H2O + 10 NADP + 5 ACP + pentadecanoyl-ACP (n-C15:0ACP)  (cytosol)
   Genes: CP102263_1_1117

74. b-ketoacyl synthetase (Iso-C16:0), EC 2.3.1.179, 2.3.1.41
   15 H+ + 10 NADPH + 5 Malonyl-acyl-carrierprotein- + Iso-C6:0 ACP → 5 CO2 + 5 H2O + 10 NADP + 5 ACP + Iso-C16:0 ACP  (cytosol)
   Genes: CP102263_1_1117

75. b-ketoacyl synthetase (C17:0), EC 2.3.1.179, 2.3.1.41
   18 H+ + 12 NADPH + 6 Malonyl-acyl-carrierprotein- + Fatty Acid (n-C5:0 ACP) → 6 CO2 + 6 H2O + 12 NADP + 6 ACP + heptadecanoyl-ACP (n-C17:0ACP)  (cytosol)
   Genes: CP102263_1_1117

Genes: CP102263_1_461, CP102263_1_597, CP102263_1_758, CP102263_1_1678, CP102263_1_1334, CP102263_1_1117, CP102263_1_3416, CP102263_1_368

Subsystem: (5Z)-dodecenoate biosynthesis II